AGORA2 Klebsiella pneumoniae 1162281: Transport, periplasmatic (part 2 of 2)
Organism: Klebsiella pneumoniae 1162281
493 reactions.
Reactions are grouped by the subsystem they have in other AGORA2 strains.

247. Glycylleucine diffusion extracellular to periplasm
   Glycylleucine [extracellular] ⇌ Glycylleucine [periplasm]

248. Transport of Glycylleucine by the Apical Pept1 Amino Acid Transporters, periplasmatic
   Glycylleucine [periplasm] + H+ [periplasm] → Glycylleucine [cytoplasm] + H+ [cytoplasm]

249. Glycyl-L-methionine diffusion extracellular to periplasm
   Glycyl-L-methionine [extracellular] ⇌ Glycyl-L-methionine [periplasm]

250. Glycyl-L-methionine transport via ABC system, periplasmatic
   ATP [cytoplasm] + Glycyl-L-methionine [periplasm] + H2O [cytoplasm] → ADP [cytoplasm] + Glycyl-L-methionine [cytoplasm] + H+ [cytoplasm] + phosphate [cytoplasm]

251. Glycylphenylalanine diffusion extracellular to periplasm
   Glycylphenylalanine [extracellular] ⇌ Glycylphenylalanine [periplasm]

252. Glycyl-L-phenylalanine transport via ABC system, periplasmatic
   ATP [cytoplasm] + Glycylphenylalanine [periplasm] + H2O [cytoplasm] → ADP [cytoplasm] + Glycylphenylalanine [cytoplasm] + H+ [cytoplasm] + phosphate [cytoplasm]

253. Glycylproline diffusion extracellular to periplasm
   Glycylproline [extracellular] ⇌ Glycylproline [periplasm]

254. Glycyl-L-proline transport via ABC system, periplasmatic
   ATP [cytoplasm] + Glycylproline [periplasm] + H2O [cytoplasm] → ADP [cytoplasm] + Glycylproline [cytoplasm] + H+ [cytoplasm] + phosphate [cytoplasm]

255. Glycyl-L-tyrosine diffusion extracellular to periplasm
   Glycyl-L-tyrosine [extracellular] ⇌ Glycyl-L-tyrosine [periplasm]

256. Glycyl-L-tyrosine transport via ABC system, periplasmatic
   ATP [cytoplasm] + Glycyl-L-tyrosine [periplasm] + H2O [cytoplasm] → ADP [cytoplasm] + Glycyl-L-tyrosine [cytoplasm] + H+ [cytoplasm] + phosphate [cytoplasm]

257. Glycine diffusion extracellular to periplasm
   Glycine [extracellular] ⇌ Glycine [periplasm]

258. Glycine Reversible Transport via Proton Symport, periplasmatic
   Glycine [periplasm] + H+ [periplasm] ⇌ Glycine [cytoplasm] + H+ [cytoplasm]

259. Guanosine diffusion extracellular to periplasm
   Guanosine [extracellular] ⇌ Guanosine [periplasm]

260. Guanosine Transport in via Proton Symport Reversible, periplasmatic
   Guanosine [periplasm] + H+ [periplasm] ⇌ Guanosine [cytoplasm] + H+ [cytoplasm]

261. Water diffusion extracellular to periplasm
   H2O [extracellular] ⇌ H2O [periplasm]

262. H2O Transport via Diffusion, periplasmatic
   H2O [periplasm] ⇌ H2O [cytoplasm]

263. hydrogen transport, periplasmatic
   Hydrogen [cytoplasm] ⇌ Hydrogen [periplasm]

264. Hydrogen diffusion extracellular to periplasm
   Hydrogen [extracellular] ⇌ Hydrogen [periplasm]

265. Hexadecanoate (n-C16:0) diffusion extracellular to periplasm
   Hexadecanoate (n-C16:0) [extracellular] ⇌ Hexadecanoate (n-C16:0) [periplasm]

266. Hexadecanoate transport via proton symport, periplasmatic
   H+ [periplasm] + Hexadecanoate (n-C16:0) [periplasm] → H+ [cytoplasm] + Hexadecanoate (n-C16:0) [cytoplasm]

267. hexanesulfonate diffusion extracellular to periplasm
   hexanesulfonate [extracellular] ⇌ hexanesulfonate [periplasm]

268. hexanesulfonate transport via ABC system, periplasmatic
   ATP [cytoplasm] + H2O [cytoplasm] + hexanesulfonate [periplasm] → ADP [cytoplasm] + H+ [cytoplasm] + hexanesulfonate [cytoplasm] + phosphate [cytoplasm]

269. Mercury (Hg+2) ABC transporter, periplasmatic
   ATP [cytoplasm] + H2O [cytoplasm] + Hg2+ [cytoplasm] → ADP [cytoplasm] + H+ [cytoplasm] + Hg2+ [periplasm] + phosphate [cytoplasm]

270. Hg2+ diffusion extracellular to periplasm
   Hg2+ [extracellular] ⇌ Hg2+ [periplasm]

271. L-histidine diffusion extracellular to periplasm
   L-histidine [extracellular] ⇌ L-histidine [periplasm]

272. Transport of L-Histidine by Y+ Transporter, periplasmatic
   L-histidine [cytoplasm] ⇌ L-histidine [periplasm]

273. L-histidine transport via ABC system, periplasmatic, EC 3.6.3.21
   ATP [cytoplasm] + H2O [cytoplasm] + L-histidine [periplasm] → ADP [cytoplasm] + H+ [cytoplasm] + L-histidine [cytoplasm] + phosphate [cytoplasm]

274. L histidine transport in via proton symport, periplasmatic
   H+ [periplasm] + L-histidine [periplasm] → H+ [cytoplasm] + L-histidine [cytoplasm]

275. Hypoxanthine diffusion extracellular to periplasm
   Hypoxanthine [extracellular] ⇌ Hypoxanthine [periplasm]

276. Hypoxanthine transport irreversible, periplasmatic
   Hypoxanthine [periplasm] → Hypoxanthine [cytoplasm]

277. proton diffusion extracellular to periplasm
   H+ [extracellular] ⇌ H+ [periplasm]

278. L-isoleucine diffusion extracellular to periplasm
   L-isoleucine [extracellular] ⇌ L-isoleucine [periplasm]

279. L-isoleucine transport via ABC system, periplasmatic
   ATP [cytoplasm] + H2O [cytoplasm] + L-isoleucine [periplasm] → ADP [cytoplasm] + H+ [cytoplasm] + L-isoleucine [cytoplasm] + phosphate [cytoplasm]

280. L-isoleucine reversible transport via proton symport, periplasmatic
   H+ [periplasm] + L-isoleucine [periplasm] ⇌ H+ [cytoplasm] + L-isoleucine [cytoplasm]

281. myo-inositol diffusion extracellular to periplasm
   myo-inositol [extracellular] ⇌ myo-inositol [periplasm]

282. Transport of Inositol via Proton Symport, periplasmatic
   H+ [periplasm] + myo-inositol [periplasm] ⇌ H+ [cytoplasm] + myo-inositol [cytoplasm]

283. Inosine diffusion extracellular to periplasm
   Inosine [extracellular] ⇌ Inosine [periplasm]

284. Inosine Transport in via Proton Symport, Reversible, periplasmatic
   H+ [periplasm] + Inosine [periplasm] ⇌ H+ [cytoplasm] + Inosine [cytoplasm]

285. Isethionic acid diffusion extracellular to periplasm
   Isethionic acid [extracellular] ⇌ Isethionic acid [periplasm]

286. isethionate transport via ABC system, periplasmatic
   ATP [cytoplasm] + H2O [cytoplasm] + Isethionic acid [periplasm] → ADP [cytoplasm] + H+ [cytoplasm] + Isethionic acid [cytoplasm] + phosphate [cytoplasm]

287. Isoniazid diffusion extracellular to periplasm
   Isoniazid [extracellular] ⇌ Isoniazid [periplasm]

288. Isoniazid permease, periplasmatic
   Isoniazid [periplasm] ⇌ Isoniazid [cytoplasm]

289. Kestopentaose (4 fru, 1 glc inulin-type fructo-oligosaccharide) diffusion extracellular to periplasm
   Kestopentaose (4 fru, 1 glc inulin-type fructo-oligosaccharide) [extracellular] ⇌ Kestopentaose (4 fru, 1 glc inulin-type fructo-oligosaccharide) [periplasm]

290. Kestotetraose (3 fru, 1 glc inulin-type fructo-oligosaccharide) diffusion extracellular to periplasm
   Kestotetraose (3 fru, 1 glc inulin-type fructo-oligosaccharide) [extracellular] ⇌ Kestotetraose (3 fru, 1 glc inulin-type fructo-oligosaccharide) [periplasm]

291. Kestose (2 fru, 1 glc inulin-type fructo-oligosaccharide) diffusion extracellular to periplasm
   Kestose (2 fru, 1 glc inulin-type fructo-oligosaccharide) [extracellular] ⇌ Kestose (2 fru, 1 glc inulin-type fructo-oligosaccharide) [periplasm]

292. Lactulose diffusion extracellular to periplasm
   Lactulose [extracellular] ⇌ Lactulose [periplasm]

293. Lactulose transport via proton symport, periplasmatic
   H+ [periplasm] + Lactulose [periplasm] ⇌ H+ [cytoplasm] + Lactulose [cytoplasm]

294. D-lactate diffusion extracellular to periplasm
   D-lactate [extracellular] ⇌ D-lactate [periplasm]

295. D-Lactate Transport via Proton Symport, periplasmatic
   H+ [periplasm] + D-lactate [periplasm] ⇌ H+ [cytoplasm] + D-lactate [cytoplasm]

296. L-lactate diffusion extracellular to periplasm
   L-lactate [extracellular] ⇌ L-lactate [periplasm]

297. L-Lactate Reversible Transport via Proton Symport, periplasmatic
   H+ [periplasm] + L-lactate [periplasm] ⇌ H+ [cytoplasm] + L-lactate [cytoplasm]

298. Lactose diffusion extracellular to periplasm
   Lactose [extracellular] ⇌ Lactose [periplasm]

299. lactose transport via ABC system (import), periplasmatic
   ATP [cytoplasm] + H2O [cytoplasm] + Lactose [periplasm] → ADP [cytoplasm] + H+ [cytoplasm] + Lactose [cytoplasm] + phosphate [cytoplasm]

300. Lactose transport via proton symport, periplasmatic
   H+ [periplasm] + Lactose [periplasm] ⇌ H+ [cytoplasm] + Lactose [cytoplasm]

301. L-cysteate(1-) diffusion extracellular to periplasm
   L-cysteate(1-) [extracellular] ⇌ L-cysteate(1-) [periplasm]

302. L-cysteate transport via ABC system, periplasmatic
   L-cysteate(1-) [periplasm] + ATP [cytoplasm] + H2O [cytoplasm] → L-cysteate(1-) [cytoplasm] + ADP [cytoplasm] + H+ [cytoplasm] + phosphate [cytoplasm]

303. L-leucine diffusion extracellular to periplasm
   L-leucine [extracellular] ⇌ L-leucine [periplasm]

304. L-leucine transport via ABC system, periplasmatic
   ATP [cytoplasm] + H2O [cytoplasm] + L-leucine [periplasm] → ADP [cytoplasm] + H+ [cytoplasm] + L-leucine [cytoplasm] + phosphate [cytoplasm]

305. L-leucine reversible transport via proton symport, periplasmatic
   H+ [periplasm] + L-leucine [periplasm] ⇌ H+ [cytoplasm] + L-leucine [cytoplasm]

306. Glycodeoxycholic Acid diffusion extracellular to periplasm
   Glycodeoxycholic Acid [extracellular] ⇌ Glycodeoxycholic Acid [periplasm]

307. Maltohexaose diffusion extracellular to periplasm
   Maltohexaose [extracellular] ⇌ Maltohexaose [periplasm]

308. maltohexaose transport via ABC system, periplasmatic
   ATP [cytoplasm] + H2O [cytoplasm] + Maltohexaose [periplasm] → ADP [cytoplasm] + H+ [cytoplasm] + Maltohexaose [cytoplasm] + phosphate [cytoplasm]

309. maltotriose diffusion extracellular to periplasm
   maltotriose [extracellular] ⇌ maltotriose [periplasm]

310. Maltotriose transport via ABC system, periplasmatic, EC 3.6.3
   ATP [cytoplasm] + H2O [cytoplasm] + maltotriose [periplasm] → ADP [cytoplasm] + H+ [cytoplasm] + maltotriose [cytoplasm] + phosphate [cytoplasm]

311. Maltose diffusion extracellular to periplasm
   Maltose [extracellular] ⇌ Maltose [periplasm]

312. maltose transport via ABC system, periplasmatic, EC 3.6.3.19
   ATP [cytoplasm] + H2O [cytoplasm] + Maltose [periplasm] → ADP [cytoplasm] + H+ [cytoplasm] + Maltose [cytoplasm] + phosphate [cytoplasm]

313. maltose transport via PEP:Pyr PTS, periplasmatic
   Maltose [periplasm] + Phosphoenolpyruvate [cytoplasm] → Maltose 6-phosphate [cytoplasm] + Pyruvate [cytoplasm]

314. (S)-malate(2-) diffusion extracellular to periplasm
   L-malate [extracellular] ⇌ L-malate [periplasm]

315. na1[c]/malate symporter, periplasmatic
   L-malate [periplasm] + Sodium [periplasm] ⇌ L-malate [cytoplasm] + Sodium [cytoplasm]

316. L-malate reversible transport via proton symport, periplasmatic
   H+ [periplasm] + L-malate [periplasm] ⇌ H+ [cytoplasm] + L-malate [cytoplasm]

317. Malate transport via proton symport (2 H), periplasmatic
   2 H+ [periplasm] + L-malate [periplasm] → 2 H+ [cytoplasm] + L-malate [cytoplasm]

318. D-Mannose 6-phosphate diffusion extracellular to periplasm
   D-Mannose 6-phosphate [extracellular] ⇌ D-Mannose 6-phosphate [periplasm]

319. Mannose-6-phosphate transport via phosphate antiport, periplasmatic
   D-Mannose 6-phosphate [periplasm] + 2 phosphate [cytoplasm] → D-Mannose 6-phosphate [cytoplasm] + 2 phosphate [periplasm]

320. mannotriose (beta-1,4) diffusion extracellular to periplasm
   mannotriose (beta-1,4) [extracellular] ⇌ mannotriose (beta-1,4) [periplasm]

321. mannotriose transport via ABC transporter, periplasmatic
   ATP [cytoplasm] + H2O [cytoplasm] + mannotriose (beta-1,4) [periplasm] → ADP [cytoplasm] + H+ [cytoplasm] + mannotriose (beta-1,4) [cytoplasm] + phosphate [cytoplasm]

322. D-Mannose diffusion extracellular to periplasm
   D-Mannose [extracellular] ⇌ D-Mannose [periplasm]

323. mannose transport via ABC transporter, periplasmatic
   ATP [cytoplasm] + H2O [cytoplasm] + D-Mannose [periplasm] → ADP [cytoplasm] + H+ [cytoplasm] + D-Mannose [cytoplasm] + phosphate [cytoplasm]

324. D-mannose transport via PEP:Pyr PTS, periplasmatic
   D-Mannose [periplasm] + Phosphoenolpyruvate [cytoplasm] → D-Mannose 6-phosphate [cytoplasm] + Pyruvate [cytoplasm]

325. Melibiose diffusion extracellular to periplasm
   Melibiose [extracellular] ⇌ Melibiose [periplasm]

326. melibiose transport via ABC system (import), periplasmatic
   ATP [cytoplasm] + H2O [cytoplasm] + Melibiose [periplasm] → ADP [cytoplasm] + H+ [cytoplasm] + Melibiose [cytoplasm] + phosphate [cytoplasm]

327. Melibiose transport in via symport, reversible, periplasmatic
   H+ [periplasm] + Melibiose [periplasm] ⇌ H+ [cytoplasm] + Melibiose [cytoplasm]

328. methanol diffusion extracellular to periplasm
   methanol [extracellular] ⇌ methanol [periplasm]

329. Methanol Diffusion, periplasmatic
   methanol [periplasm] ⇌ methanol [cytoplasm]

330. L-methionyl-L-alanine diffusion extracellular to periplasm
   L-methionyl-L-alanine [extracellular] ⇌ L-methionyl-L-alanine [periplasm]

331. L-methionyl-L-alanine transport via ABC system, periplasmatic
   ATP [cytoplasm] + H2O [cytoplasm] + L-methionyl-L-alanine [periplasm] → ADP [cytoplasm] + H+ [cytoplasm] + L-methionyl-L-alanine [cytoplasm] + phosphate [cytoplasm]

332. L-methionine-R-sulfoxide diffusion extracellular to periplasm
   L-methionine-R-sulfoxide [extracellular] ⇌ L-methionine-R-sulfoxide [periplasm]

333. L-methionine R-oxide transport via ABC system, periplasmatic
   ATP [cytoplasm] + H2O [cytoplasm] + L-methionine-R-sulfoxide [periplasm] → ADP [cytoplasm] + H+ [cytoplasm] + L-methionine-R-sulfoxide [cytoplasm] + phosphate [cytoplasm]

334. L-Methionine Sulfoxide diffusion extracellular to periplasm
   L-Methionine Sulfoxide [extracellular] ⇌ L-Methionine Sulfoxide [periplasm]

335. L-methionine S-oxide transport via ABC system, periplasmatic
   ATP [cytoplasm] + H2O [cytoplasm] + L-Methionine Sulfoxide [periplasm] → ADP [cytoplasm] + H+ [cytoplasm] + L-Methionine Sulfoxide [cytoplasm] + phosphate [cytoplasm]

336. D-Methionine diffusion extracellular to periplasm
   D-Methionine [extracellular] ⇌ D-Methionine [periplasm]

337. D-methionine transport via ABC system, periplasmatic
   ATP [cytoplasm] + H2O [cytoplasm] + D-Methionine [periplasm] → ADP [cytoplasm] + H+ [cytoplasm] + D-Methionine [cytoplasm] + phosphate [cytoplasm]

338. L-methionine diffusion extracellular to periplasm
   L-methionine [extracellular] ⇌ L-methionine [periplasm]

339. L-methionine transport via ABC system, periplasmatic
   ATP [cytoplasm] + H2O [cytoplasm] + L-methionine [periplasm] → ADP [cytoplasm] + H+ [cytoplasm] + L-methionine [cytoplasm] + phosphate [cytoplasm]

340. magnesium diffusion extracellular to periplasm
   magnesium [extracellular] ⇌ magnesium [periplasm]

341. magnesium transport via ABC system, periplasmatic
   ATP [cytoplasm] + H2O [cytoplasm] + magnesium [periplasm] → ADP [cytoplasm] + H+ [cytoplasm] + magnesium [cytoplasm] + phosphate [cytoplasm]

342. magnesium transport in/out via permease (no H+), periplasmatic
   magnesium [cytoplasm] ⇌ magnesium [periplasm]

343. Menaquinone Secretion/ Uptake (Menaquinone 8), periplasmatic
   Menaquinone 8 [cytoplasm] ⇌ Menaquinone 8 [periplasm]

344. Menaquinone 8 diffusion extracellular to periplasm
   Menaquinone 8 [extracellular] ⇌ Menaquinone 8 [periplasm]

345. Facilitated Diffusion via Aquaporin into Extracellular Space, periplasmatic
   methylammonium [cytoplasm] ⇌ methylammonium [periplasm]

346. methylammonium diffusion extracellular to periplasm
   methylammonium [extracellular] ⇌ methylammonium [periplasm]

347. Mn2+ diffusion extracellular to periplasm
   Mn2+ [extracellular] ⇌ Mn2+ [periplasm]

348. manganese transport via ABC system, periplasmatic
   ATP [cytoplasm] + H2O [cytoplasm] + Mn2+ [periplasm] → ADP [cytoplasm] + H+ [cytoplasm] + Mn2+ [cytoplasm] + phosphate [cytoplasm]

349. manganese transport in via proton symport, periplasmatic
   H+ [periplasm] + Mn2+ [periplasm] → H+ [cytoplasm] + Mn2+ [cytoplasm]

350. D-Mannitol diffusion extracellular to periplasm
   D-Mannitol [extracellular] ⇌ D-Mannitol [periplasm]

351. mannitol transport via PEP:Pyr PTS, periplasmatic
   D-Mannitol [periplasm] + Phosphoenolpyruvate [cytoplasm] → D-Mannitol 1-phosphate [cytoplasm] + Pyruvate [cytoplasm]

352. 3-(n-Morpholino)Propanesulfonic Acid diffusion extracellular to periplasm
   3-(n-Morpholino)Propanesulfonic Acid [extracellular] ⇌ 3-(n-Morpholino)Propanesulfonic Acid [periplasm]

353. MOPS transport via ABC system, periplasmatic
   ATP [cytoplasm] + H2O [cytoplasm] + 3-(n-Morpholino)Propanesulfonic Acid [periplasm] → ADP [cytoplasm] + H+ [cytoplasm] + 3-(n-Morpholino)Propanesulfonic Acid [cytoplasm] + phosphate [cytoplasm]

354. methanesulfonate diffusion extracellular to periplasm
   methanesulfonate [extracellular] ⇌ methanesulfonate [periplasm]

355. methanesulfonate transport via ABC system (periplasm), periplasmatic
   ATP [cytoplasm] + H2O [cytoplasm] + methanesulfonate [periplasm] → ADP [cytoplasm] + H+ [cytoplasm] + methanesulfonate [cytoplasm] + phosphate [cytoplasm]

356. Sodium diffusion extracellular to periplasm
   Sodium [extracellular] ⇌ Sodium [periplasm]

357. Nicotinic acid transport by proton symport reversible, periplasmatic
   H+ [cytoplasm] + Nicotinate [cytoplasm] ⇌ H+ [periplasm] + Nicotinate [periplasm]

358. Nicotinate diffusion extracellular to periplasm
   Nicotinate [extracellular] ⇌ Nicotinate [periplasm]

359. sodium transport out via proton antiport, periplasmatic
   H+ [periplasm] + Sodium [cytoplasm] → H+ [cytoplasm] + Sodium [periplasm]

360. Nicotinamide transport by proton symport reversible, periplasmatic
   H+ [cytoplasm] + Nicotinamide [cytoplasm] ⇌ H+ [periplasm] + Nicotinamide [periplasm]

361. Nicotinamide diffusion extracellular to periplasm
   Nicotinamide [extracellular] ⇌ Nicotinamide [periplasm]

362. Nitrosochloramphenicol diffusion extracellular to periplasm
   Nitrosochloramphenicol [extracellular] ⇌ Nitrosochloramphenicol [periplasm]

363. Transport of Ammonium ion, periplasmatic
   Ammonium [periplasm] ⇌ Ammonium [cytoplasm]

364. Ammonium diffusion extracellular to periplasm
   Ammonium [extracellular] ⇌ Ammonium [periplasm]

365. nickel diffusion extracellular to periplasm
   nickel [extracellular] ⇌ nickel [periplasm]

366. nickel transport via ABC system, periplasmatic
   ATP [cytoplasm] + H2O [cytoplasm] + nickel [periplasm] → ADP [cytoplasm] + H+ [cytoplasm] + nickel [cytoplasm] + phosphate [cytoplasm]

367. NMN diffusion extracellular to periplasm
   NMN [extracellular] ⇌ NMN [periplasm]

368. NMN permease, periplasmatic
   NMN [periplasm] → NMN [cytoplasm]

369. Nitrite diffusion extracellular to periplasm
   Nitrite [extracellular] ⇌ Nitrite [periplasm]

370. nitrite transport in via proton symport, reversible, periplasmatic
   H+ [periplasm] + Nitrite [periplasm] ⇌ H+ [cytoplasm] + Nitrite [cytoplasm]

371. nitrate transport in via nitrite antiport, periplasmatic
   Nitrite [cytoplasm] + Nitrate [periplasm] → Nitrite [periplasm] + Nitrate [cytoplasm]

372. Nitrate diffusion extracellular to periplasm
   Nitrate [extracellular] ⇌ Nitrate [periplasm]

373. nitrate transport via ABC system, periplasmatic, EC 3.6.3.26
   ATP [cytoplasm] + H2O [cytoplasm] + Nitrate [periplasm] → ADP [cytoplasm] + H+ [cytoplasm] + Nitrate [cytoplasm] + phosphate [cytoplasm]

374. nitrate transport in via proton symport, periplasmatic
   H+ [periplasm] + Nitrate [periplasm] → H+ [cytoplasm] + Nitrate [cytoplasm]

375. Nitrazepam, Benzalin, Neozepam diffusion extracellular to periplasm
   Nitrazepam, Benzalin, Neozepam [extracellular] ⇌ Nitrazepam, Benzalin, Neozepam [periplasm]

376. O2 transport in via diffusion, periplasmatic
   O2 [periplasm] → O2 [cytoplasm]

377. O2 diffusion extracellular to periplasm
   O2 [extracellular] ⇌ O2 [periplasm]

378. octadecanoate (n-C18:0) diffusion extracellular to periplasm
   octadecanoate (n-C18:0) [extracellular] ⇌ octadecanoate (n-C18:0) [periplasm]

379. Octadecanoate transport via proton symport, periplasmatic
   H+ [periplasm] + octadecanoate (n-C18:0) [periplasm] → H+ [cytoplasm] + octadecanoate (n-C18:0) [cytoplasm]

380. Oxalate secretion by diffusion, periplasmatic
   oxalate(2-) [cytoplasm] → oxalate(2-) [periplasm]

381. oxalate(2-) diffusion extracellular to periplasm
   oxalate(2-) [extracellular] ⇌ oxalate(2-) [periplasm]

382. Lead diffusion extracellular to periplasm
   Lead [extracellular] ⇌ Lead [periplasm]

383. Lead (Pb+2) ABC transporter, periplasmatic
   ATP [cytoplasm] + H2O [cytoplasm] + Lead [cytoplasm] → ADP [cytoplasm] + H+ [cytoplasm] + Lead [periplasm] + phosphate [cytoplasm]

384. p-Cresol diffusion extracellular to periplasm
   p-Cresol [extracellular] ⇌ p-Cresol [periplasm]

385. p-cresol transport via proton symport, periplasmatic
   H+ [periplasm] + p-Cresol [periplasm] ⇌ H+ [cytoplasm] + p-Cresol [cytoplasm]

386. Protoheme diffusion extracellular to periplasm
   Protoheme [extracellular] ⇌ Protoheme [periplasm]

387. Heme transport via ABC system, periplasmatic
   ATP [cytoplasm] + H2O [cytoplasm] + Protoheme [periplasm] → ADP [cytoplasm] + H+ [cytoplasm] + Protoheme [cytoplasm] + phosphate [cytoplasm]

388. L-phenylalanine diffusion extracellular to periplasm
   L-phenylalanine [extracellular] ⇌ L-phenylalanine [periplasm]

389. L-phenylalanine transport via proton symport, periplasmatic
   H+ [periplasm] + L-phenylalanine [periplasm] → H+ [cytoplasm] + L-phenylalanine [cytoplasm]

390. Transport of L-Phenylalanine  via Diffusion, periplasmatic
   L-phenylalanine [periplasm] ⇌ L-phenylalanine [cytoplasm]

391. Pimelate diffusion extracellular to periplasm
   Pimelate [extracellular] ⇌ Pimelate [periplasm]

392. pimelate transport via diffusion, reversible, periplasmatic
   Pimelate [periplasm] ⇌ Pimelate [cytoplasm]

393. phosphate transport via ABC system, periplasmatic
   ATP [cytoplasm] + H2O [cytoplasm] + phosphate [periplasm] → ADP [cytoplasm] + H+ [cytoplasm] + 2 phosphate [cytoplasm]

394. PIt6b irreversible, periplasmatic
   H+ [periplasm] + phosphate [periplasm] → H+ [cytoplasm] + phosphate [cytoplasm]

395. PIt7ir, periplasmatic
   3 Sodium [periplasm] + phosphate [periplasm] → 3 Sodium [cytoplasm] + phosphate [cytoplasm]

396. hydrogenphosphate diffusion extracellular to periplasm
   phosphate [extracellular] ⇌ phosphate [periplasm]

397. (R)-Pantothenate diffusion extracellular to periplasm
   (R)-Pantothenate [extracellular] ⇌ (R)-Pantothenate [periplasm]

398. Pantothenate sodium symporter, periplasmatic
   Sodium [periplasm] + (R)-Pantothenate [periplasm] → Sodium [cytoplasm] + (R)-Pantothenate [cytoplasm]

399. Diphosphate exporter, periplasmatic
   Diphosphate [cytoplasm] → Diphosphate [periplasm]

400. Diphosphate diffusion extracellular to periplasm
   Diphosphate [extracellular] ⇌ Diphosphate [periplasm]

401. Phenylpropanoate diffusion extracellular to periplasm
   Phenylpropanoate [extracellular] ⇌ Phenylpropanoate [periplasm]

402. 3-phenylpropionate transport via proton symport, reversible, periplasmatic
   H+ [periplasm] + Phenylpropanoate [periplasm] ⇌ H+ [cytoplasm] + Phenylpropanoate [cytoplasm]

403. L-proline diffusion extracellular to periplasm
   L-proline [extracellular] ⇌ L-proline [periplasm]

404. Transport of Proline via Pat4, periplasmatic
   L-proline [periplasm] ⇌ L-proline [cytoplasm]

405. L-proline transport via ABC system, periplasmatic
   ATP [cytoplasm] + H2O [cytoplasm] + L-proline [periplasm] → ADP [cytoplasm] + H+ [cytoplasm] + phosphate [cytoplasm] + L-proline [cytoplasm]

406. L proline transport in via proton symport, periplasmatic
   H+ [periplasm] + L-proline [periplasm] → H+ [cytoplasm] + L-proline [cytoplasm]

407. Na+/Proline-L Symporter, periplasmatic
   Sodium [periplasm] + L-proline [periplasm] → Sodium [cytoplasm] + L-proline [cytoplasm]

408. Putrescine diffusion extracellular to periplasm
   Putrescine [extracellular] ⇌ Putrescine [periplasm]

409. Putrescine-ABC transport, periplasmatic, EC 3.6.3.31
   ATP [cytoplasm] + H2O [cytoplasm] + Putrescine [periplasm] → ADP [cytoplasm] + H+ [cytoplasm] + phosphate [cytoplasm] + Putrescine [cytoplasm]

410. R406 diffusion extracellular to periplasm
   R406 [extracellular] ⇌ R406 [periplasm]

411. R788 (Fostamatinib) diffusion extracellular to periplasm
   R788 (Fostamatinib) [extracellular] ⇌ R788 (Fostamatinib) [periplasm]

412. Raffinose diffusion extracellular to periplasm
   Raffinose [extracellular] ⇌ Raffinose [periplasm]

413. raffinose transport via ABC system (import), periplasmatic
   ATP [cytoplasm] + H2O [cytoplasm] + Raffinose [periplasm] → ADP [cytoplasm] + H+ [cytoplasm] + phosphate [cytoplasm] + Raffinose [cytoplasm]

414. Riboflavin diffusion extracellular to periplasm
   Riboflavin [extracellular] ⇌ Riboflavin [periplasm]

415. riboflavin transport in via proton symport reversible, periplasmatic
   H+ [periplasm] + Riboflavin [periplasm] ⇌ H+ [cytoplasm] + Riboflavin [cytoplasm]

416. D-ribose diffusion extracellular to periplasm
   D-ribose [extracellular] ⇌ D-ribose [periplasm]

417. D-ribose transport via ABC system, periplasmatic, EC 3.6.3.17
   ATP [cytoplasm] + H2O [cytoplasm] + D-ribose [periplasm] → ADP [cytoplasm] + H+ [cytoplasm] + phosphate [cytoplasm] + D-ribose [cytoplasm]

418. D-ribose transport out via ABC system, periplasmatic
   ATP [cytoplasm] + H2O [cytoplasm] + D-ribose [cytoplasm] → ADP [cytoplasm] + H+ [cytoplasm] + phosphate [cytoplasm] + D-ribose [periplasm]

419. L-Rhamnose diffusion extracellular to periplasm
   L-Rhamnose [extracellular] ⇌ L-Rhamnose [periplasm]

420. L-rhamnose transport via proton symport, periplasmatic
   H+ [periplasm] + L-Rhamnose [periplasm] ⇌ H+ [cytoplasm] + L-Rhamnose [cytoplasm]

421. Salicin diffusion extracellular to periplasm
   Salicin [extracellular] ⇌ Salicin [periplasm]

422. salicin transport via PEP:Pyr PTS, periplasmatic
   Phosphoenolpyruvate [cytoplasm] + Salicin [periplasm] → Pyruvate [cytoplasm] + Salicin 6-phosphate [cytoplasm]

423. D-glucitol diffusion extracellular to periplasm
   D-glucitol [extracellular] ⇌ D-glucitol [periplasm]

424. D sorbitol transport via PEPPyr PTS, periplasmatic
   Phosphoenolpyruvate [cytoplasm] + D-glucitol [periplasm] → Pyruvate [cytoplasm] + D-Sorbitol 6-phosphate [cytoplasm]

425. selenite diffusion extracellular to periplasm
   selenite [extracellular] ⇌ selenite [periplasm]

426. selenate diffusion extracellular to periplasm
   selenate [extracellular] ⇌ selenate [periplasm]

427. D-serine diffusion extracellular to periplasm
   D-serine [extracellular] ⇌ D-serine [periplasm]

428. d_Serine transport via proton symport, periplasmatic
   H+ [periplasm] + D-serine [periplasm] ⇌ H+ [cytoplasm] + D-serine [cytoplasm]

429. L-serine diffusion extracellular to periplasm
   L-serine [extracellular] ⇌ L-serine [periplasm]

430. Major Facilitator (Mfs) Tcdb:2.A.18.8.1, periplasmatic
   H+ [periplasm] + L-serine [periplasm] → H+ [cytoplasm] + L-serine [cytoplasm]

431. Major Facilitator (Mfs) Tcdb:2.A.1.44.1, periplasmatic
   L-serine [periplasm] ⇌ L-serine [cytoplasm]

432. Siroheme diffusion extracellular to periplasm
   Siroheme [extracellular] ⇌ Siroheme [periplasm]

433. Siroheme transport via ABC system, periplasmatic
   ATP [cytoplasm] + H2O [cytoplasm] + Siroheme [periplasm] → ADP [cytoplasm] + H+ [cytoplasm] + phosphate [cytoplasm] + Siroheme [cytoplasm]

434. sulfate diffusion extracellular to periplasm
   sulfate [extracellular] ⇌ sulfate [periplasm]

435. sulfate transport in via proton symport, periplasmatic
   H+ [periplasm] + sulfate [periplasm] ⇌ H+ [cytoplasm] + sulfate [cytoplasm]

436. sulfate transport via ABC system, periplasmatic, EC 3.6.3.25
   ATP [cytoplasm] + H2O [cytoplasm] + sulfate [periplasm] → ADP [cytoplasm] + H+ [cytoplasm] + phosphate [cytoplasm] + sulfate [cytoplasm]

437. Spermidine diffusion extracellular to periplasm
   Spermidine [extracellular] ⇌ Spermidine [periplasm]

438. spermidine transport via ABC system, periplasmatic, EC 3.6.3.31
   ATP [cytoplasm] + H2O [cytoplasm] + Spermidine [periplasm] → ADP [cytoplasm] + H+ [cytoplasm] + phosphate [cytoplasm] + Spermidine [cytoplasm]

439. L-Sorbose diffusion extracellular to periplasm
   L-Sorbose [extracellular] ⇌ L-Sorbose [periplasm]

440. L-sorbose transport via ABC system, periplasmatic
   ATP [cytoplasm] + H2O [cytoplasm] + L-Sorbose [periplasm] → ADP [cytoplasm] + H+ [cytoplasm] + phosphate [cytoplasm] + L-Sorbose [cytoplasm]

441. Stachyose diffusion extracellular to periplasm
   Stachyose [extracellular] ⇌ Stachyose [periplasm]

442. stachyose transport via ABC system (import), periplasmatic
   ATP [cytoplasm] + H2O [cytoplasm] + Stachyose [periplasm] → ADP [cytoplasm] + H+ [cytoplasm] + phosphate [cytoplasm] + Stachyose [cytoplasm]

443. Succinate diffusion extracellular to periplasm
   Succinate [extracellular] ⇌ Succinate [periplasm]

444. succinate transport via proton symport (2 H), periplasmatic
   2 H+ [periplasm] + Succinate [periplasm] → 2 H+ [cytoplasm] + Succinate [cytoplasm]

445. Succinate transport via diffusion, periplasmatic
   Succinate [cytoplasm] ⇌ Succinate [periplasm]

446. Succintate transport via proton symport (3 H), periplasmatic
   3 H+ [periplasm] + Succinate [periplasm] → 3 H+ [cytoplasm] + Succinate [cytoplasm]

447. Sucrose diffusion extracellular to periplasm
   Sucrose [extracellular] ⇌ Sucrose [periplasm]

448. sucrose transport via PEP:Pyr PTS, periplasmatic
   Phosphoenolpyruvate [cytoplasm] + Sucrose [periplasm] → Pyruvate [cytoplasm] + Sucrose 6-phosphate [cytoplasm]

449. sulfoacetate diffusion extracellular to periplasm
   sulfoacetate [extracellular] ⇌ sulfoacetate [periplasm]

450. sulfoacetate transport via ABC system, periplasmatic
   ATP [cytoplasm] + H2O [cytoplasm] + sulfoacetate [periplasm] → ADP [cytoplasm] + H+ [cytoplasm] + phosphate [cytoplasm] + sulfoacetate [cytoplasm]

451. Taurine diffusion extracellular to periplasm
   Taurine [extracellular] ⇌ Taurine [periplasm]

452. taurine transport via ABC system, periplasmatic, EC 3.6.3.36
   ATP [cytoplasm] + H2O [cytoplasm] + Taurine [periplasm] → ADP [cytoplasm] + H+ [cytoplasm] + phosphate [cytoplasm] + Taurine [cytoplasm]

453. Taurocholate diffusion extracellular to periplasm
   taurocholate [extracellular] ⇌ taurocholate [periplasm]

454. taurochenodeoxycholate diffusion extracellular to periplasm
   taurochenodeoxycholate [extracellular] ⇌ taurochenodeoxycholate [periplasm]

455. Taurodeoxycholic acid diffusion extracellular to periplasm
   Taurodeoxycholic acid [extracellular] ⇌ Taurodeoxycholic acid [periplasm]

456. Thiamin diffusion extracellular to periplasm
   Thiamin [extracellular] ⇌ Thiamin [periplasm]

457. thiamine transport via ABC system, periplasmatic
   ATP [cytoplasm] + H2O [cytoplasm] + Thiamin [periplasm] → ADP [cytoplasm] + H+ [cytoplasm] + phosphate [cytoplasm] + Thiamin [cytoplasm]

458. Thiamine Transport in via Proton Antiport, periplasmatic
   H+ [cytoplasm] + Thiamin [periplasm] ⇌ H+ [periplasm] + Thiamin [cytoplasm]

459. L-threonine diffusion extracellular to periplasm
   L-threonine [extracellular] ⇌ L-threonine [periplasm]

460. L-threonine reversible transport via proton symport, periplasmatic
   H+ [periplasm] + L-threonine [periplasm] ⇌ H+ [cytoplasm] + L-threonine [cytoplasm]

461. Thymidine diffusion extracellular to periplasm
   Thymidine [extracellular] ⇌ Thymidine [periplasm]

462. Thymidine Transport in via Proton Symport Reversible, periplasmatic
   H+ [periplasm] + Thymidine [periplasm] ⇌ H+ [cytoplasm] + Thymidine [cytoplasm]

463. Trimethylamine N-oxide diffusion extracellular to periplasm
   Trimethylamine N-oxide [extracellular] ⇌ Trimethylamine N-oxide [periplasm]

464. trimethylamine diffusion extracellular to periplasm
   trimethylamine [extracellular] ⇌ trimethylamine [periplasm]

465. Trimethylamine transport via proton symport, reversible, periplasmatic
   H+ [periplasm] + trimethylamine [periplasm] ⇌ H+ [cytoplasm] + trimethylamine [cytoplasm]

466. Trehalose diffusion extracellular to periplasm
   Trehalose [extracellular] ⇌ Trehalose [periplasm]

467. trehalose transport via PEP:Pyr PTS, periplasmatic, EC 2.7.1.69
   Phosphoenolpyruvate [cytoplasm] + Trehalose [periplasm] → Pyruvate [cytoplasm] + alpha,alpha-Trehalose 6-phosphate [cytoplasm]

468. L-tryptophan diffusion extracellular to periplasm
   L-tryptophan [extracellular] ⇌ L-tryptophan [periplasm]

469. L-tryptophan reversible transport via proton symport, periplasmatic
   H+ [periplasm] + L-tryptophan [periplasm] ⇌ H+ [cytoplasm] + L-tryptophan [cytoplasm]

470. thiosulfate(2-) diffusion extracellular to periplasm
   thiosulfate(2-) [extracellular] ⇌ thiosulfate(2-) [periplasm]

471. thiosulfate transport via ABC system, periplasmatic, EC 3.6.3.25
   ATP [cytoplasm] + H2O [cytoplasm] + thiosulfate(2-) [periplasm] → ADP [cytoplasm] + H+ [cytoplasm] + phosphate [cytoplasm] + thiosulfate(2-) [cytoplasm]

472. tetradecanoate (n-C14:0) diffusion extracellular to periplasm
   tetradecanoate (n-C14:0) [extracellular] ⇌ tetradecanoate (n-C14:0) [periplasm]

473. Tetradecanoate transport via proton symport, periplasmatic
   H+ [periplasm] + tetradecanoate (n-C14:0) [periplasm] → H+ [cytoplasm] + tetradecanoate (n-C14:0) [cytoplasm]

474. tyraminium diffusion extracellular to periplasm
   Tyramine [extracellular] ⇌ Tyramine [periplasm]

475. Tyramine transport in via proton symport reversible, periplasmatic
   H+ [periplasm] + Tyramine [periplasm] ⇌ H+ [cytoplasm] + Tyramine [cytoplasm]

476. L-tyrosine diffusion extracellular to periplasm
   L-tyrosine [extracellular] ⇌ L-tyrosine [periplasm]

477. L-tyrosine reversible transport via proton symport, periplasmatic
   H+ [periplasm] + L-tyrosine [periplasm] ⇌ H+ [cytoplasm] + L-tyrosine [cytoplasm]

478. uracil diffusion extracellular to periplasm
   uracil [extracellular] ⇌ uracil [periplasm]

479. uracil transport in via proton symport, periplasmatic
   H+ [periplasm] + uracil [periplasm] → H+ [cytoplasm] + uracil [cytoplasm]

480. Urea diffusion extracellular to periplasm
   Urea [extracellular] ⇌ Urea [periplasm]

481. Urea Transport via Facilitate Diffusion, periplasmatic
   Urea [periplasm] ⇌ Urea [cytoplasm]

482. Uridine diffusion extracellular to periplasm
   Uridine [extracellular] ⇌ Uridine [periplasm]

483. Uridine Transport in via Proton Symport Reversible, periplasmatic
   H+ [periplasm] + Uridine [periplasm] ⇌ H+ [cytoplasm] + Uridine [cytoplasm]

484. L-valine diffusion extracellular to periplasm
   L-valine [extracellular] ⇌ L-valine [periplasm]

485. L-valine transport via ABC system, periplasmatic
   ATP [cytoplasm] + H2O [cytoplasm] + L-valine [periplasm] → ADP [cytoplasm] + H+ [cytoplasm] + phosphate [cytoplasm] + L-valine [cytoplasm]

486. L-valine reversible transport via proton symport, periplasmatic
   H+ [periplasm] + L-valine [periplasm] ⇌ H+ [cytoplasm] + L-valine [cytoplasm]

487. Xanthine diffusion extracellular to periplasm
   Xanthine [extracellular] ⇌ Xanthine [periplasm]

488. xanthine transport in via proton symport, periplasmatic
   H+ [periplasm] + Xanthine [periplasm] → H+ [cytoplasm] + Xanthine [cytoplasm]

489. Xylooligosaccharide, xylotetraose diffusion extracellular to periplasm
   Xylooligosaccharide, xylotetraose [extracellular] ⇌ Xylooligosaccharide, xylotetraose [periplasm]

490. Xylotetraose transport via ABC system, periplasmatic
   ATP [cytoplasm] + H2O [cytoplasm] + Xylooligosaccharide, xylotetraose [periplasm] → ADP [cytoplasm] + H+ [cytoplasm] + phosphate [cytoplasm] + Xylooligosaccharide, xylotetraose [cytoplasm]

491. aldehydo-D-xylose diffusion extracellular to periplasm
   aldehydo-D-xylose [extracellular] ⇌ aldehydo-D-xylose [periplasm]

492. D-xylose transport via ABC system, periplasmatic
   ATP [cytoplasm] + H2O [cytoplasm] + aldehydo-D-xylose [periplasm] → ADP [cytoplasm] + H+ [cytoplasm] + phosphate [cytoplasm] + aldehydo-D-xylose [cytoplasm]

493. D-Xylose Reversible Transport, periplasmatic
   aldehydo-D-xylose [periplasm] ⇌ aldehydo-D-xylose [cytoplasm]